Microbial metabolism in diverse environments - Turicimonas muris YL45
KEGG pathway tmuy01120
Organism: Turicimonas muris YL45 (Prokaryotes > Bacteria > Betaproteobacteria > Burkholderiales)
Projected from a reference pathway through KEGG orthologs, so not all of it need apply to this organism.
Only part of this genome's gene assignments is listed here.
Class: Pathway map

Reactions:
- Acetyl-CoA <=> Malonyl-CoA. ATP + Acetyl-CoA + HCO3- <=> ADP + Orthophosphate + Malonyl-CoA (R00742, EC 6.4.1.2). Catalysed by acetyl-CoA carboxylase, biotin carboxylase subunit: accC (I5Q81_03750).
- Fumarate <=> (S)-Malate. (S)-Malate <=> Fumarate + H2O (R01082, EC 4.2.1.2). Catalysed by fumarate hydratase, class II: fumC (I5Q81_07755).
- Succinate <=> Succinyl-CoA. ATP + Succinate + CoA <=> ADP + Orthophosphate + Succinyl-CoA (R00405, EC 6.2.1.5). Catalysed by succinyl-CoA synthetase alpha subunit: sucD (I5Q81_08345).
- Nitrite <=> Nitrate. Nitrite + Acceptor + H2O <=> Nitrate + Reduced acceptor (R00798, EC 1.7.99.-). Catalysed by nitrate reductase (cytochrome): napA (I5Q81_03860).
- Pyruvate <=> Acetyl-CoA. Pyruvate + CoA + NAD+ <=> Acetyl-CoA + CO2 + NADH + H+ (R00209, EC 1.2.1.104). Catalysed by dihydrolipoyl dehydrogenase: lpdA (I5Q81_12090).
- 2-Oxoglutarate <=> Succinyl-CoA. 2-Oxoglutarate + CoA + NAD+ <=> Succinyl-CoA + CO2 + NADH + H+ (R08549, EC 1.2.1.105). Catalysed by dihydrolipoyl dehydrogenase: lpdA.
- L-Glutamate <=> L-Glutamyl-tRNA(Glu). tRNA(Glu) + L-Glutamate + ATP <=> L-Glutamyl-tRNA(Glu) + Diphosphate + AMP (R05578, EC 6.1.1.17). Catalysed by glutamyl-tRNA synthetase: gltX (I5Q81_10390).
- 2-Phospho-D-glycerate <=> 3-Phospho-D-glycerate (R01518, EC 5.4.2.11). Catalysed by 2,3-bisphosphoglycerate-dependent phosphoglycerate mutase: gpmA (I5Q81_05395).
- LL-2,6-Diaminoheptanedioate <=> meso-2,6-Diaminoheptanedioate (R02735, EC 5.1.1.7). Catalysed by diaminopimelate epimerase: dapF (I5Q81_05285).
- 2,3,4,5-Tetrahydrodipicolinate <=> (2S,4S)-4-Hydroxy-2,3,4,5-tetrahydrodipicolinate. 2,3,4,5-Tetrahydrodipicolinate + NAD+ + H2O <=> (2S,4S)-4-Hydroxy-2,3,4,5-tetrahydrodipicolinate + NADH + H+ (R04198, EC 1.17.1.8). Catalysed by 4-hydroxy-tetrahydrodipicolinate reductase: dapB (I5Q81_10305).
- 2,3,4,5-Tetrahydrodipicolinate <=> (2S,4S)-4-Hydroxy-2,3,4,5-tetrahydrodipicolinate. 2,3,4,5-Tetrahydrodipicolinate + NADP+ + H2O <=> (2S,4S)-4-Hydroxy-2,3,4,5-tetrahydrodipicolinate + NADPH + H+ (R04199, EC 1.17.1.8). Catalysed by 4-hydroxy-tetrahydrodipicolinate reductase: dapB.
- 2,3,4,5-Tetrahydrodipicolinate <=> N-Succinyl-2-L-amino-6-oxoheptanedioate. Succinyl-CoA + 2,3,4,5-Tetrahydrodipicolinate + H2O <=> CoA + N-Succinyl-2-L-amino-6-oxoheptanedioate (R04365, EC 2.3.1.117). Catalysed by 2,3,4,5-tetrahydropyridine-2,6-dicarboxylate N-succinyltransferase: dapD (I5Q81_02055).

Other genes on the map:
- fdx (I5Q81_09170): ferredoxin, 2Fe-2S [K04755]
